One subsystem of YL27 (AGStecher/OMM12-Resource), a genome-scale metabolic model of an organism or community that the file does not name: 36 reactions and 9 genes.

reaction | equation | compartment | EC | gene rule | PMID
2-phospho-D-glycerate hydro-lyase (phosphoenolpyruvate-forming) | 2-Phospho-D-glycerate ⇌ H2O + Phosphoenolpyruvate | cytosol | 4.2.1.11 | QQR08101_1 | -
ATP:pyruvate 2-O-phosphotransferase | H+ + ADP + Phosphoenolpyruvate → Pyruvate + ATP | cytosol | 2.7.1.40 | QQR08630_1 | -
GTP:pyruvate 2-O-phosphotransferase | H+ + Phosphoenolpyruvate + GDP → Pyruvate + GTP | cytosol | 2.7.1.40 | QQR08630_1 | -
CTP:pyruvate 2-O-phosphotransferase | H+ + Phosphoenolpyruvate + CDP → Pyruvate + CTP | cytosol | 2.7.1.40 | QQR08630_1 | -
CTP:D-fructose-6-phosphate 1-phosphotransferase | CTP + D-fructose-6-phosphate → H+ + CDP + D-fructose-1,6-bisphosphate | cytosol | 2.7.1.11 | QQR08139_1 | -
D-fructose-1,6-bisphosphate D-glyceraldehyde-3-phosphate-lyase (glycerone-phosphate-forming) | D-fructose-1,6-bisphosphate ⇌ Glycerone-phosphate + Glyceraldehyde3-phosphate | cytosol | 4.1.2.13, 4.1.2.7 | QQR08656_1 | -
D-glyceraldehyde-3-phosphate aldose-ketose-isomerase | Glyceraldehyde3-phosphate ⇌ Glycerone-phosphate | cytosol | 5.3.1.1 | QQR09530_1 | -
Sedoheptulose 1,7-bisphosphate D-glyceraldehyde-3-phosphate-lyase | Sedoheptulose 1,7-bisphosphate ⇌ Glycerone-phosphate + D-Erythrose4-phosphate | cytosol | 4.1.2.13, 4.1.2.7 | QQR08656_1 | -
D-Fructose 1-phosphate D-glyceraldehyde-3-phosphate-lyase | D-fructose-1-phosphate ⇌ Glycerone-phosphate + D-Glyceraldehyde | cytosol | 4.1.2.13, 4.1.2.7 | QQR08656_1 | -
beta-D-fructose-1,6-bisphosphate D-glyceraldehyde-3-phosphate-lyase (glycerone-phosphate-forming) | 1,6-di-O-phosphonato-beta-D-fructofuranose ⇌ Glycerone-phosphate + Glyceraldehyde3-phosphate | cytosol | 4.1.2.13, 4.1.2.7 | QQR08656_1 | -
D-Glyceraldehyde-3-phosphate:NAD+ oxidoreductase(phosphorylating) | Phosphate + NAD + Glyceraldehyde3-phosphate ⇌ H+ + NADH + 1,3-Bisphospho-D-glycerate | cytosol | 1.2.1.12 | QQR08300_1 | -
ATP:3-phospho-D-glycerate 1-phosphotransferase | ATP + 3-Phosphoglycerate ⇌ ADP + 1,3-Bisphospho-D-glycerate | cytosol | 2.7.2.3 | QQR09111_1 | -
CTP:Sedoheptulose 7-phosphate 1-phosphotransferase | CTP + Sedoheptulose7-phosphate → H+ + CDP + Sedoheptulose 1,7-bisphosphate | cytosol | 2.7.1.11 | QQR08139_1 | -
CTP:D-Tagatose 6-phosphate 1-phosphotransferase | CTP + D-Tagatose 6-phosphate → H+ + CDP + D-Tagatose 1,6-biphosphate | cytosol | 2.7.1.11 | QQR08139_1 | -
CTP:D-fructose-6-phosphate 1-phosphotransferase | CTP + 6-O-phosphonato-beta-D-fructofuranose → H+ + CDP + 1,6-di-O-phosphonato-beta-D-fructofuranose | cytosol | 2.7.1.11 | QQR08139_1 | -
UTP:pyruvate 2-O-phosphotransferase | H+ + UDP + Phosphoenolpyruvate → Pyruvate + UTP | cytosol | 2.7.1.40 | QQR08630_1 | -
UTP:D-fructose-6-phosphate 1-phosphotransferase | UTP + D-fructose-6-phosphate → H+ + UDP + D-fructose-1,6-bisphosphate | cytosol | 2.7.1.11 | QQR08139_1 | -
UTP:Sedoheptulose 7-phosphate 1-phosphotransferase | UTP + Sedoheptulose7-phosphate → H+ + UDP + Sedoheptulose 1,7-bisphosphate | cytosol | 2.7.1.11 | QQR08139_1 | -
UTP:D-Tagatose 6-phosphate 1-phosphotransferase | UTP + D-Tagatose 6-phosphate → H+ + UDP + D-Tagatose 1,6-biphosphate | cytosol | 2.7.1.11 | QQR08139_1 | -
UTP:D-fructose-6-phosphate 1-phosphotransferase | UTP + 6-O-phosphonato-beta-D-fructofuranose → H+ + UDP + 1,6-di-O-phosphonato-beta-D-fructofuranose | cytosol | 2.7.1.11 | QQR08139_1 | -
ITP:pyruvate 2-O-phosphotransferase | H+ + Phosphoenolpyruvate + IDP → Pyruvate + ITP | cytosol | 2.7.1.40 | QQR08630_1 | -
ITP:D-fructose-6-phosphate 1-phosphotransferase | ITP + D-fructose-6-phosphate → H+ + IDP + D-fructose-1,6-bisphosphate | cytosol | 2.7.1.11 | QQR08139_1 | -
ITP:Sedoheptulose 7-phosphate 1-phosphotransferase | ITP + Sedoheptulose7-phosphate → H+ + IDP + Sedoheptulose 1,7-bisphosphate | cytosol | 2.7.1.11 | QQR08139_1 | -
ITP:D-Tagatose 6-phosphate 1-phosphotransferase | ITP + D-Tagatose 6-phosphate → H+ + IDP + D-Tagatose 1,6-biphosphate | cytosol | 2.7.1.11 | QQR08139_1 | -
ITP:D-fructose-6-phosphate 1-phosphotransferase | ITP + 6-O-phosphonato-beta-D-fructofuranose → H+ + IDP + 1,6-di-O-phosphonato-beta-D-fructofuranose | cytosol | 2.7.1.11 | QQR08139_1 | -
dATP:pyruvate 2-O-phosphotransferase | H+ + Phosphoenolpyruvate + dADP → Pyruvate + dATP | cytosol | 2.7.1.40 | QQR08630_1 | -
dGTP:pyruvate 2-O-phosphotransferase | H+ + Phosphoenolpyruvate + dGDP → Pyruvate + dGTP | cytosol | 2.7.1.40 | QQR08630_1 | -
NTP:pyruvate O2-phosphotransferase | H+ + Phosphoenolpyruvate + NDP → Pyruvate + NTP | cytosol | 2.7.1.40 | QQR08630_1 | -
ATP:D-fructose-6-phosphate 1-phosphotransferase | ATP + D-fructose-6-phosphate → H+ + ADP + D-fructose-1,6-bisphosphate | cytosol | 2.7.1.11 | QQR08139_1 | -
diphosphate:D-fructose-6-phosphate 1-phosphotransferase | PPi + D-fructose-6-phosphate → H+ + Phosphate + D-fructose-1,6-bisphosphate | cytosol | 2.7.1.90 | QQR08139_1 | -
2-Phospho-D-glycerate 2,3-phosphomutase | 2-Phospho-D-glycerate ⇌ 3-Phosphoglycerate | cytosol | 5.4.2.12 | QQR08586_1 or QQR09927_1 | -
ATP:Sedoheptulose 7-phosphate 1-phosphotransferase | ATP + Sedoheptulose7-phosphate → H+ + ADP + Sedoheptulose 1,7-bisphosphate | cytosol | 2.7.1.11 | QQR08139_1 | -
ATP:D-tagatose-6-phosphate 1-phosphotransferase | ATP + D-Tagatose 6-phosphate → H+ + ADP + D-Tagatose 1,6-biphosphate | cytosol | 2.7.1.11 | QQR08139_1 | -
3-Phospho-D-erythronate hydro-lyase | 3-Phospho-D-erythronate ⇌ H2O + Phosphoenol-4-deoxy-3-tetrulosonate | cytosol | 4.2.1.11 | QQR08101_1 | -
diphosphate:beta-D-fructose-6-phosphate 1-phosphotransferase | PPi + 6-O-phosphonato-beta-D-fructofuranose → H+ + Phosphate + 1,6-di-O-phosphonato-beta-D-fructofuranose | cytosol | 2.7.1.90 | QQR08139_1 | -
ATP:D-fructose-6-phosphate 1-phosphotransferase | ATP + 6-O-phosphonato-beta-D-fructofuranose → H+ + ADP + 1,6-di-O-phosphonato-beta-D-fructofuranose | cytosol | 2.7.1.11 | QQR08139_1 | -

Genes: QQR08630_1, QQR08101_1, QQR08139_1, QQR09530_1, QQR08300_1, QQR08656_1, QQR09111_1, QQR08586_1, QQR09927_1

Subsystem: glycolysis IV (plant cytosol)